AGORA2 Klebsiella pneumoniae UHKPC81: Transport, periplasmatic (part 3 of 3)
Organism: Klebsiella pneumoniae UHKPC81
493 reactions.
Reactions are grouped by the subsystem they have in other AGORA2 strains.

326. Melibiose transport in via symport, reversible, periplasmatic (MELIBt2rpp)
   H+ [periplasm] + Melibiose [periplasm] <-> H+ [cytoplasm] + Melibiose [cytoplasm]

327. methanol diffusion extracellular to periplasm (MEOHtex)
   methanol [extracellular] <-> methanol [periplasm]

328. Methanol Diffusion, periplasmatic (MEOHt2pp)
   methanol [periplasm] <-> methanol [cytoplasm]

329. L-methionyl-L-alanine diffusion extracellular to periplasm (METALAtex)
   L-methionyl-L-alanine [extracellular] <-> L-methionyl-L-alanine [periplasm]

330. L-methionyl-L-alanine transport via ABC system, periplasmatic (METALAabcpp)
   ATP [cytoplasm] + H2O [cytoplasm] + L-methionyl-L-alanine [periplasm] -> ADP [cytoplasm] + H+ [cytoplasm] + L-methionyl-L-alanine [cytoplasm] + phosphate [cytoplasm]

331. L-methionine-R-sulfoxide diffusion extracellular to periplasm (METSOX_R_Ltex)
   L-methionine-R-sulfoxide [extracellular] <-> L-methionine-R-sulfoxide [periplasm]

332. L-methionine R-oxide transport via ABC system, periplasmatic (METSOX2abcpp)
   ATP [cytoplasm] + H2O [cytoplasm] + L-methionine-R-sulfoxide [periplasm] -> ADP [cytoplasm] + H+ [cytoplasm] + L-methionine-R-sulfoxide [cytoplasm] + phosphate [cytoplasm]

333. L-Methionine Sulfoxide diffusion extracellular to periplasm (METSOX_S_Ltex)
   L-Methionine Sulfoxide [extracellular] <-> L-Methionine Sulfoxide [periplasm]

334. L-methionine S-oxide transport via ABC system, periplasmatic (METSOX1abcpp)
   ATP [cytoplasm] + H2O [cytoplasm] + L-Methionine Sulfoxide [periplasm] -> ADP [cytoplasm] + H+ [cytoplasm] + L-Methionine Sulfoxide [cytoplasm] + phosphate [cytoplasm]

335. D-Methionine diffusion extracellular to periplasm (MET_Dtex)
   D-Methionine [extracellular] <-> D-Methionine [periplasm]

336. D-methionine transport via ABC system, periplasmatic (METDabcpp)
   ATP [cytoplasm] + H2O [cytoplasm] + D-Methionine [periplasm] -> ADP [cytoplasm] + H+ [cytoplasm] + D-Methionine [cytoplasm] + phosphate [cytoplasm]

337. L-methionine diffusion extracellular to periplasm (MET_Ltex)
   L-methionine [extracellular] <-> L-methionine [periplasm]

338. L-methionine transport via ABC system, periplasmatic (METabcpp)
   ATP [cytoplasm] + H2O [cytoplasm] + L-methionine [periplasm] -> ADP [cytoplasm] + H+ [cytoplasm] + L-methionine [cytoplasm] + phosphate [cytoplasm]

339. magnesium diffusion extracellular to periplasm (MG2tex)
   magnesium [extracellular] <-> magnesium [periplasm]

340. magnesium transport via ABC system, periplasmatic (MG2abcpp)
   ATP [cytoplasm] + H2O [cytoplasm] + magnesium [periplasm] -> ADP [cytoplasm] + H+ [cytoplasm] + magnesium [cytoplasm] + phosphate [cytoplasm]

341. magnesium transport in/out via permease (no H+), periplasmatic (MGt5pp)
   magnesium [cytoplasm] <-> magnesium [periplasm]

342. Menaquinone Secretion/ Uptake (Menaquinone 8), periplasmatic (MK8tpp)
   Menaquinone 8 [cytoplasm] <-> Menaquinone 8 [periplasm]

343. Menaquinone 8 diffusion extracellular to periplasm (MQN8tex)
   Menaquinone 8 [extracellular] <-> Menaquinone 8 [periplasm]

344. Facilitated Diffusion via Aquaporin into Extracellular Space, periplasmatic (MMAt2epp)
   methylammonium [cytoplasm] <-> methylammonium [periplasm]

345. methylammonium diffusion extracellular to periplasm (MMAtex)
   methylammonium [extracellular] <-> methylammonium [periplasm]

346. Mn2+ diffusion extracellular to periplasm (MN2tex)
   Mn2+ [extracellular] <-> Mn2+ [periplasm]

347. manganese transport via ABC system, periplasmatic (MNabcpp)
   ATP [cytoplasm] + H2O [cytoplasm] + Mn2+ [periplasm] -> ADP [cytoplasm] + H+ [cytoplasm] + Mn2+ [cytoplasm] + phosphate [cytoplasm]

348. manganese transport in via proton symport, periplasmatic (MNt2pp)
   H+ [periplasm] + Mn2+ [periplasm] -> H+ [cytoplasm] + Mn2+ [cytoplasm]

349. D-Mannitol diffusion extracellular to periplasm (MNLtex)
   D-Mannitol [extracellular] <-> D-Mannitol [periplasm]

350. mannitol transport via PEP:Pyr PTS, periplasmatic (MNLptspp)
   D-Mannitol [periplasm] + Phosphoenolpyruvate [cytoplasm] -> D-Mannitol 1-phosphate [cytoplasm] + Pyruvate [cytoplasm]

351. 3-(n-Morpholino)Propanesulfonic Acid diffusion extracellular to periplasm (MOPStex)
   3-(n-Morpholino)Propanesulfonic Acid [extracellular] <-> 3-(n-Morpholino)Propanesulfonic Acid [periplasm]

352. MOPS transport via ABC system, periplasmatic (MOPSabcpp)
   ATP [cytoplasm] + H2O [cytoplasm] + 3-(n-Morpholino)Propanesulfonic Acid [periplasm] -> ADP [cytoplasm] + H+ [cytoplasm] + 3-(n-Morpholino)Propanesulfonic Acid [cytoplasm] + phosphate [cytoplasm]

353. methanesulfonate diffusion extracellular to periplasm (MSO3tex)
   methanesulfonate [extracellular] <-> methanesulfonate [periplasm]

354. methanesulfonate transport via ABC system (periplasm), periplasmatic (MSO3abcpp)
   ATP [cytoplasm] + H2O [cytoplasm] + methanesulfonate [periplasm] -> ADP [cytoplasm] + H+ [cytoplasm] + methanesulfonate [cytoplasm] + phosphate [cytoplasm]

355. Sodium diffusion extracellular to periplasm (NA1tex)
   Sodium [extracellular] <-> Sodium [periplasm]

356. Nicotinic acid transport by proton symport reversible, periplasmatic (NACt2rpp)
   H+ [cytoplasm] + Nicotinate [cytoplasm] <-> H+ [periplasm] + Nicotinate [periplasm]

357. Nicotinate diffusion extracellular to periplasm (NACtex)
   Nicotinate [extracellular] <-> Nicotinate [periplasm]

358. sodium transport out via proton antiport, periplasmatic (NAt3pp)
   H+ [periplasm] + Sodium [cytoplasm] -> H+ [cytoplasm] + Sodium [periplasm]

359. Nicotinamide transport by proton symport reversible, periplasmatic (NCAMt2rpp)
   H+ [cytoplasm] + Nicotinamide [cytoplasm] <-> H+ [periplasm] + Nicotinamide [periplasm]

360. Nicotinamide diffusion extracellular to periplasm (NCAMtex)
   Nicotinamide [extracellular] <-> Nicotinamide [periplasm]

361. Nitrosochloramphenicol diffusion extracellular to periplasm (NCHLPHNCLtex)
   Nitrosochloramphenicol [extracellular] <-> Nitrosochloramphenicol [periplasm]

362. Transport of Ammonium ion, periplasmatic (NH4tbpp)
   Ammonium [periplasm] <-> Ammonium [cytoplasm]

363. Ammonium diffusion extracellular to periplasm (NH4tex)
   Ammonium [extracellular] <-> Ammonium [periplasm]

364. nickel diffusion extracellular to periplasm (NI2tex)
   nickel [extracellular] <-> nickel [periplasm]

365. nickel transport via ABC system, periplasmatic (NIabcpp)
   ATP [cytoplasm] + H2O [cytoplasm] + nickel [periplasm] -> ADP [cytoplasm] + H+ [cytoplasm] + nickel [cytoplasm] + phosphate [cytoplasm]

366. NMN diffusion extracellular to periplasm (NMNtex)
   NMN [extracellular] <-> NMN [periplasm]

367. NMN permease, periplasmatic (NMNPpp)
   NMN [periplasm] -> NMN [cytoplasm]

368. Nitrite diffusion extracellular to periplasm (NO2tex)
   Nitrite [extracellular] <-> Nitrite [periplasm]

369. nitrite transport in via proton symport, reversible, periplasmatic (NO2t2rpp)
   H+ [periplasm] + Nitrite [periplasm] <-> H+ [cytoplasm] + Nitrite [cytoplasm]

370. nitrate transport in via nitrite antiport, periplasmatic (NO3t7pp)
   Nitrite [cytoplasm] + Nitrate [periplasm] -> Nitrite [periplasm] + Nitrate [cytoplasm]

371. Nitrate diffusion extracellular to periplasm (NO3tex)
   Nitrate [extracellular] <-> Nitrate [periplasm]

372. nitrate transport via ABC system, periplasmatic (NO3abcpp), EC 3.6.3.26
   ATP [cytoplasm] + H2O [cytoplasm] + Nitrate [periplasm] -> ADP [cytoplasm] + H+ [cytoplasm] + Nitrate [cytoplasm] + phosphate [cytoplasm]

373. nitrate transport in via proton symport, periplasmatic (NO3t2pp)
   H+ [periplasm] + Nitrate [periplasm] -> H+ [cytoplasm] + Nitrate [cytoplasm]

374. Nitrazepam, Benzalin, Neozepam diffusion extracellular to periplasm (NZPtex)
   Nitrazepam, Benzalin, Neozepam [extracellular] <-> Nitrazepam, Benzalin, Neozepam [periplasm]

375. O2 transport in via diffusion, periplasmatic (O2t5ipp)
   O2 [periplasm] -> O2 [cytoplasm]

376. O2 diffusion extracellular to periplasm (O2tex)
   O2 [extracellular] <-> O2 [periplasm]

377. octadecanoate (n-C18:0) diffusion extracellular to periplasm (OCDCAtex)
   octadecanoate (n-C18:0) [extracellular] <-> octadecanoate (n-C18:0) [periplasm]

378. Octadecanoate transport via proton symport, periplasmatic (OCDCAt2pp)
   H+ [periplasm] + octadecanoate (n-C18:0) [periplasm] -> H+ [cytoplasm] + octadecanoate (n-C18:0) [cytoplasm]

379. Lead diffusion extracellular to periplasm (PBtex)
   Lead [extracellular] <-> Lead [periplasm]

380. Lead (Pb+2) ABC transporter, periplasmatic (PBtpp)
   ATP [cytoplasm] + H2O [cytoplasm] + Lead [cytoplasm] -> ADP [cytoplasm] + H+ [cytoplasm] + Lead [periplasm] + phosphate [cytoplasm]

381. p-Cresol diffusion extracellular to periplasm (PCRESOLtex)
   p-Cresol [extracellular] <-> p-Cresol [periplasm]

382. p-cresol transport via proton symport, periplasmatic (PCRESOLt2rpp)
   H+ [periplasm] + p-Cresol [periplasm] <-> H+ [cytoplasm] + p-Cresol [cytoplasm]

383. Protoheme diffusion extracellular to periplasm (PHEMEtex)
   Protoheme [extracellular] <-> Protoheme [periplasm]

384. Heme transport via ABC system, periplasmatic (HEMEtipp)
   ATP [cytoplasm] + H2O [cytoplasm] + Protoheme [periplasm] -> ADP [cytoplasm] + H+ [cytoplasm] + Protoheme [cytoplasm] + phosphate [cytoplasm]

385. L-phenylalanine diffusion extracellular to periplasm (PHE_Ltex)
   L-phenylalanine [extracellular] <-> L-phenylalanine [periplasm]

386. L-phenylalanine transport via proton symport, periplasmatic (PHEt2pp)
   H+ [periplasm] + L-phenylalanine [periplasm] -> H+ [cytoplasm] + L-phenylalanine [cytoplasm]

387. Transport of L-Phenylalanine  via Diffusion, periplasmatic (PHEtecpp)
   L-phenylalanine [periplasm] <-> L-phenylalanine [cytoplasm]

388. Pimelate diffusion extracellular to periplasm (PIMEtex)
   Pimelate [extracellular] <-> Pimelate [periplasm]

389. pimelate transport via diffusion, reversible, periplasmatic (PIMEtrpp)
   Pimelate [periplasm] <-> Pimelate [cytoplasm]

390. phosphate transport via ABC system, periplasmatic (PIabcpp)
   ATP [cytoplasm] + H2O [cytoplasm] + phosphate [periplasm] -> ADP [cytoplasm] + H+ [cytoplasm] + 2 phosphate [cytoplasm]

391. PIt6b irreversible, periplasmatic (PIt6bipp)
   H+ [periplasm] + phosphate [periplasm] -> H+ [cytoplasm] + phosphate [cytoplasm]

392. PIt7ir, periplasmatic (PIt7irpp)
   3 Sodium [periplasm] + phosphate [periplasm] -> 3 Sodium [cytoplasm] + phosphate [cytoplasm]

393. hydrogenphosphate diffusion extracellular to periplasm (PItex)
   phosphate [extracellular] <-> phosphate [periplasm]

394. (R)-Pantothenate diffusion extracellular to periplasm (PNTO_Rtex)
   (R)-Pantothenate [extracellular] <-> (R)-Pantothenate [periplasm]

395. Pantothenate sodium symporter, periplasmatic (PNTOt4pp)
   Sodium [periplasm] + (R)-Pantothenate [periplasm] -> Sodium [cytoplasm] + (R)-Pantothenate [cytoplasm]

396. Diphosphate exporter, periplasmatic (PPItepp)
   Diphosphate [cytoplasm] -> Diphosphate [periplasm]

397. Diphosphate diffusion extracellular to periplasm (PPItex)
   Diphosphate [extracellular] <-> Diphosphate [periplasm]

398. Phenylpropanoate diffusion extracellular to periplasm (PPPNtex)
   Phenylpropanoate [extracellular] <-> Phenylpropanoate [periplasm]

399. 3-phenylpropionate transport via proton symport, reversible, periplasmatic (PPPNt2rpp)
   H+ [periplasm] + Phenylpropanoate [periplasm] <-> H+ [cytoplasm] + Phenylpropanoate [cytoplasm]

400. L-proline diffusion extracellular to periplasm (PRO_Ltex)
   L-proline [extracellular] <-> L-proline [periplasm]

401. Transport of Proline via Pat4, periplasmatic (PROPAT4tepp)
   L-proline [periplasm] <-> L-proline [cytoplasm]

402. L-proline transport via ABC system, periplasmatic (PROabcpp)
   ATP [cytoplasm] + H2O [cytoplasm] + L-proline [periplasm] -> ADP [cytoplasm] + H+ [cytoplasm] + phosphate [cytoplasm] + L-proline [cytoplasm]

403. L proline transport in via proton symport, periplasmatic (PROt2pp)
   H+ [periplasm] + L-proline [periplasm] -> H+ [cytoplasm] + L-proline [cytoplasm]

404. Na+/Proline-L Symporter, periplasmatic (PROt4pp)
   Sodium [periplasm] + L-proline [periplasm] -> Sodium [cytoplasm] + L-proline [cytoplasm]

405. Putrescine diffusion extracellular to periplasm (PTRCtex)
   Putrescine [extracellular] <-> Putrescine [periplasm]

406. Putrescine-ABC transport, periplasmatic (PTRCabcpp), EC 3.6.3.31
   ATP [cytoplasm] + H2O [cytoplasm] + Putrescine [periplasm] -> ADP [cytoplasm] + H+ [cytoplasm] + phosphate [cytoplasm] + Putrescine [cytoplasm]

407. R406 diffusion extracellular to periplasm (R406tex)
   R406 [extracellular] <-> R406 [periplasm]

408. R788 (Fostamatinib) diffusion extracellular to periplasm (R788tex)
   R788 (Fostamatinib) [extracellular] <-> R788 (Fostamatinib) [periplasm]

409. Raffinose diffusion extracellular to periplasm (RAFFINtex)
   Raffinose [extracellular] <-> Raffinose [periplasm]

410. raffinose transport via ABC system (import), periplasmatic (RAFFabcpp)
   ATP [cytoplasm] + H2O [cytoplasm] + Raffinose [periplasm] -> ADP [cytoplasm] + H+ [cytoplasm] + phosphate [cytoplasm] + Raffinose [cytoplasm]

411. Riboflavin diffusion extracellular to periplasm (RIBFLVtex)
   Riboflavin [extracellular] <-> Riboflavin [periplasm]

412. riboflavin transport in via proton symport reversible, periplasmatic (RIBFLVt2rpp)
   H+ [periplasm] + Riboflavin [periplasm] <-> H+ [cytoplasm] + Riboflavin [cytoplasm]

413. D-ribose diffusion extracellular to periplasm (RIB_Dtex)
   D-ribose [extracellular] <-> D-ribose [periplasm]

414. D-ribose transport via ABC system, periplasmatic (RIBabcpp), EC 3.6.3.17
   ATP [cytoplasm] + H2O [cytoplasm] + D-ribose [periplasm] -> ADP [cytoplasm] + H+ [cytoplasm] + phosphate [cytoplasm] + D-ribose [cytoplasm]

415. D-ribose transport out via ABC system, periplasmatic (RIBABCtepp)
   ATP [cytoplasm] + H2O [cytoplasm] + D-ribose [cytoplasm] -> ADP [cytoplasm] + H+ [cytoplasm] + phosphate [cytoplasm] + D-ribose [periplasm]

416. L-Rhamnose diffusion extracellular to periplasm (RMNtex)
   L-Rhamnose [extracellular] <-> L-Rhamnose [periplasm]

417. L-rhamnose transport via proton symport, periplasmatic (RMNt2pp)
   H+ [periplasm] + L-Rhamnose [periplasm] <-> H+ [cytoplasm] + L-Rhamnose [cytoplasm]

418. Salicin diffusion extracellular to periplasm (SALCNtex)
   Salicin [extracellular] <-> Salicin [periplasm]

419. salicin transport via PEP:Pyr PTS, periplasmatic (SALCptspp)
   Phosphoenolpyruvate [cytoplasm] + Salicin [periplasm] -> Pyruvate [cytoplasm] + Salicin 6-phosphate [cytoplasm]

420. D-glucitol diffusion extracellular to periplasm (SBT_Dtex)
   D-glucitol [extracellular] <-> D-glucitol [periplasm]

421. D sorbitol transport via PEPPyr PTS, periplasmatic (SBTptspp)
   Phosphoenolpyruvate [cytoplasm] + D-glucitol [periplasm] -> Pyruvate [cytoplasm] + D-Sorbitol 6-phosphate [cytoplasm]

422. selenite diffusion extracellular to periplasm (SELNItex)
   selenite [extracellular] <-> selenite [periplasm]

423. selenate diffusion extracellular to periplasm (SELtex)
   selenate [extracellular] <-> selenate [periplasm]

424. D-serine diffusion extracellular to periplasm (SER_Dtex)
   D-serine [extracellular] <-> D-serine [periplasm]

425. d_Serine transport via proton symport, periplasmatic (DSERt2rpp)
   H+ [periplasm] + D-serine [periplasm] <-> H+ [cytoplasm] + D-serine [cytoplasm]

426. L-serine diffusion extracellular to periplasm (SER_Ltex)
   L-serine [extracellular] <-> L-serine [periplasm]

427. Major Facilitator (Mfs) Tcdb:2.A.18.8.1, periplasmatic (r2471pp)
   H+ [periplasm] + L-serine [periplasm] -> H+ [cytoplasm] + L-serine [cytoplasm]

428. Major Facilitator (Mfs) Tcdb:2.A.1.44.1, periplasmatic (r2526pp)
   L-serine [periplasm] <-> L-serine [cytoplasm]

429. Siroheme diffusion extracellular to periplasm (SHEMEtex)
   Siroheme [extracellular] <-> Siroheme [periplasm]

430. Siroheme transport via ABC system, periplasmatic (SHEMEabcpp)
   ATP [cytoplasm] + H2O [cytoplasm] + Siroheme [periplasm] -> ADP [cytoplasm] + H+ [cytoplasm] + phosphate [cytoplasm] + Siroheme [cytoplasm]

431. sulfate diffusion extracellular to periplasm (SO4tex)
   sulfate [extracellular] <-> sulfate [periplasm]

432. sulfate transport in via proton symport, periplasmatic (SO4t2pp)
   H+ [periplasm] + sulfate [periplasm] <-> H+ [cytoplasm] + sulfate [cytoplasm]

433. sulfate transport via ABC system, periplasmatic (SULabcpp), EC 3.6.3.25
   ATP [cytoplasm] + H2O [cytoplasm] + sulfate [periplasm] -> ADP [cytoplasm] + H+ [cytoplasm] + phosphate [cytoplasm] + sulfate [cytoplasm]

434. Spermidine diffusion extracellular to periplasm (SPMDtex)
   Spermidine [extracellular] <-> Spermidine [periplasm]

435. spermidine transport via ABC system, periplasmatic (SPMDabcpp), EC 3.6.3.31
   ATP [cytoplasm] + H2O [cytoplasm] + Spermidine [periplasm] -> ADP [cytoplasm] + H+ [cytoplasm] + phosphate [cytoplasm] + Spermidine [cytoplasm]

436. L-Sorbose diffusion extracellular to periplasm (SRB_Ltex)
   L-Sorbose [extracellular] <-> L-Sorbose [periplasm]

437. L-sorbose transport via ABC system, periplasmatic (SRB_Labcpp)
   ATP [cytoplasm] + H2O [cytoplasm] + L-Sorbose [periplasm] -> ADP [cytoplasm] + H+ [cytoplasm] + phosphate [cytoplasm] + L-Sorbose [cytoplasm]

438. Stachyose diffusion extracellular to periplasm (STYStex)
   Stachyose [extracellular] <-> Stachyose [periplasm]

439. stachyose transport via ABC system (import), periplasmatic (STYSabcpp)
   ATP [cytoplasm] + H2O [cytoplasm] + Stachyose [periplasm] -> ADP [cytoplasm] + H+ [cytoplasm] + phosphate [cytoplasm] + Stachyose [cytoplasm]

440. Succinate diffusion extracellular to periplasm (SUCCtex)
   Succinate [extracellular] <-> Succinate [periplasm]

441. succinate transport via proton symport (2 H), periplasmatic (SUCCt2_2pp)
   2 H+ [periplasm] + Succinate [periplasm] -> 2 H+ [cytoplasm] + Succinate [cytoplasm]

442. Succinate transport via diffusion, periplasmatic (SUCCtpp)
   Succinate [cytoplasm] <-> Succinate [periplasm]

443. Succintate transport via proton symport (3 H), periplasmatic (SUCCt2_3pp)
   3 H+ [periplasm] + Succinate [periplasm] -> 3 H+ [cytoplasm] + Succinate [cytoplasm]

444. Sucrose diffusion extracellular to periplasm (SUCRtex)
   Sucrose [extracellular] <-> Sucrose [periplasm]

445. sucrose transport via PEP:Pyr PTS, periplasmatic (SUCptspp)
   Phosphoenolpyruvate [cytoplasm] + Sucrose [periplasm] -> Pyruvate [cytoplasm] + Sucrose 6-phosphate [cytoplasm]

446. sulfoacetate diffusion extracellular to periplasm (SULFACtex)
   sulfoacetate [extracellular] <-> sulfoacetate [periplasm]

447. sulfoacetate transport via ABC system, periplasmatic (SULFACabcpp)
   ATP [cytoplasm] + H2O [cytoplasm] + sulfoacetate [periplasm] -> ADP [cytoplasm] + H+ [cytoplasm] + phosphate [cytoplasm] + sulfoacetate [cytoplasm]

448. Taurine diffusion extracellular to periplasm (TAURtex)
   Taurine [extracellular] <-> Taurine [periplasm]

449. taurine transport via ABC system, periplasmatic (TAURabcpp), EC 3.6.3.36
   ATP [cytoplasm] + H2O [cytoplasm] + Taurine [periplasm] -> ADP [cytoplasm] + H+ [cytoplasm] + phosphate [cytoplasm] + Taurine [cytoplasm]

450. Taurocholate diffusion extracellular to periplasm (TCHOLAtex)
   taurocholate [extracellular] <-> taurocholate [periplasm]

451. taurochenodeoxycholate diffusion extracellular to periplasm (TDCHOLAtex)
   taurochenodeoxycholate [extracellular] <-> taurochenodeoxycholate [periplasm]

452. Taurodeoxycholic acid diffusion extracellular to periplasm (TDECHOLAtex)
   Taurodeoxycholic acid [extracellular] <-> Taurodeoxycholic acid [periplasm]

453. Thiamin diffusion extracellular to periplasm (THMtex)
   Thiamin [extracellular] <-> Thiamin [periplasm]

454. thiamine transport via ABC system, periplasmatic (THMabcpp)
   ATP [cytoplasm] + H2O [cytoplasm] + Thiamin [periplasm] -> ADP [cytoplasm] + H+ [cytoplasm] + phosphate [cytoplasm] + Thiamin [cytoplasm]

455. Thiamine Transport in via Proton Antiport, periplasmatic (THMt3pp)
   H+ [cytoplasm] + Thiamin [periplasm] <-> H+ [periplasm] + Thiamin [cytoplasm]

456. L-threonine diffusion extracellular to periplasm (THR_Ltex)
   L-threonine [extracellular] <-> L-threonine [periplasm]

457. L-threonine reversible transport via proton symport, periplasmatic (THRt2rpp)
   H+ [periplasm] + L-threonine [periplasm] <-> H+ [cytoplasm] + L-threonine [cytoplasm]

458. Thymidine diffusion extracellular to periplasm (THYMDtex)
   Thymidine [extracellular] <-> Thymidine [periplasm]

459. Thymidine Transport in via Proton Symport Reversible, periplasmatic (THMDt2rpp)
   H+ [periplasm] + Thymidine [periplasm] <-> H+ [cytoplasm] + Thymidine [cytoplasm]

460. Trimethylamine N-oxide diffusion extracellular to periplasm (TMAOtex)
   Trimethylamine N-oxide [extracellular] <-> Trimethylamine N-oxide [periplasm]

461. trimethylamine diffusion extracellular to periplasm (TMAtex)
   trimethylamine [extracellular] <-> trimethylamine [periplasm]

462. Trimethylamine transport via proton symport, reversible, periplasmatic (TMAt2rpp)
   H+ [periplasm] + trimethylamine [periplasm] <-> H+ [cytoplasm] + trimethylamine [cytoplasm]

463. Trehalose diffusion extracellular to periplasm (TREtex)
   Trehalose [extracellular] <-> Trehalose [periplasm]

464. trehalose transport via PEP:Pyr PTS, periplasmatic (TREptspp), EC 2.7.1.69
   Phosphoenolpyruvate [cytoplasm] + Trehalose [periplasm] -> Pyruvate [cytoplasm] + alpha,alpha-Trehalose 6-phosphate [cytoplasm]

465. L-tryptophan diffusion extracellular to periplasm (TRP_Ltex)
   L-tryptophan [extracellular] <-> L-tryptophan [periplasm]

466. L-tryptophan reversible transport via proton symport, periplasmatic (TRPt2rpp)
   H+ [periplasm] + L-tryptophan [periplasm] <-> H+ [cytoplasm] + L-tryptophan [cytoplasm]

467. thiosulfate(2-) diffusion extracellular to periplasm (TSULtex)
   thiosulfate(2-) [extracellular] <-> thiosulfate(2-) [periplasm]

468. thiosulfate transport via ABC system, periplasmatic (TSULabcpp), EC 3.6.3.25
   ATP [cytoplasm] + H2O [cytoplasm] + thiosulfate(2-) [periplasm] -> ADP [cytoplasm] + H+ [cytoplasm] + phosphate [cytoplasm] + thiosulfate(2-) [cytoplasm]

469. tetradecanoate (n-C14:0) diffusion extracellular to periplasm (TTDCAtex)
   tetradecanoate (n-C14:0) [extracellular] <-> tetradecanoate (n-C14:0) [periplasm]

470. Tetradecanoate transport via proton symport, periplasmatic (TTDCAt2pp)
   H+ [periplasm] + tetradecanoate (n-C14:0) [periplasm] -> H+ [cytoplasm] + tetradecanoate (n-C14:0) [cytoplasm]

471. tyraminium diffusion extracellular to periplasm (TYMtex)
   Tyramine [extracellular] <-> Tyramine [periplasm]

472. Tyramine transport in via proton symport reversible, periplasmatic (TYMt2rpp)
   H+ [periplasm] + Tyramine [periplasm] <-> H+ [cytoplasm] + Tyramine [cytoplasm]

473. L-tyrosine diffusion extracellular to periplasm (TYR_Ltex)
   L-tyrosine [extracellular] <-> L-tyrosine [periplasm]

474. L-tyrosine reversible transport via proton symport, periplasmatic (TYRt2rpp)
   H+ [periplasm] + L-tyrosine [periplasm] <-> H+ [cytoplasm] + L-tyrosine [cytoplasm]

475. uracil diffusion extracellular to periplasm (URAtex)
   uracil [extracellular] <-> uracil [periplasm]

476. uracil transport in via proton symport, periplasmatic (URAt2pp)
   H+ [periplasm] + uracil [periplasm] -> H+ [cytoplasm] + uracil [cytoplasm]

477. Urea diffusion extracellular to periplasm (UREAtex)
   Urea [extracellular] <-> Urea [periplasm]

478. Urea Transport via Facilitate Diffusion, periplasmatic (UREAtpp)
   Urea [periplasm] <-> Urea [cytoplasm]

479. Uridine diffusion extracellular to periplasm (URItex)
   Uridine [extracellular] <-> Uridine [periplasm]

480. Uridine Transport in via Proton Symport Reversible, periplasmatic (URIt2rpp)
   H+ [periplasm] + Uridine [periplasm] <-> H+ [cytoplasm] + Uridine [cytoplasm]

481. L-valine diffusion extracellular to periplasm (VAL_Ltex)
   L-valine [extracellular] <-> L-valine [periplasm]

482. L-valine transport via ABC system, periplasmatic (VALabcpp)
   ATP [cytoplasm] + H2O [cytoplasm] + L-valine [periplasm] -> ADP [cytoplasm] + H+ [cytoplasm] + phosphate [cytoplasm] + L-valine [cytoplasm]

483. L-valine reversible transport via proton symport, periplasmatic (VALt2rpp)
   H+ [periplasm] + L-valine [periplasm] <-> H+ [cytoplasm] + L-valine [cytoplasm]

484. L-Valine Transport in via Sodium Symport, periplasmatic (VALt4pp)
   Sodium [periplasm] + L-valine [periplasm] -> Sodium [cytoplasm] + L-valine [cytoplasm]

485. Xanthine diffusion extracellular to periplasm (XANtex)
   Xanthine [extracellular] <-> Xanthine [periplasm]

486. xanthine transport in via proton symport, periplasmatic (XANt2pp)
   H+ [periplasm] + Xanthine [periplasm] -> H+ [cytoplasm] + Xanthine [cytoplasm]

487. Xylooligosaccharide, xylotetraose diffusion extracellular to periplasm (XYLOTTRtex)
   Xylooligosaccharide, xylotetraose [extracellular] <-> Xylooligosaccharide, xylotetraose [periplasm]

488. Xylotetraose transport via ABC system, periplasmatic (XYLOTTRabcpp)
   ATP [cytoplasm] + H2O [cytoplasm] + Xylooligosaccharide, xylotetraose [periplasm] -> ADP [cytoplasm] + H+ [cytoplasm] + phosphate [cytoplasm] + Xylooligosaccharide, xylotetraose [cytoplasm]

489. aldehydo-D-xylose diffusion extracellular to periplasm (XYL_Dtex)
   aldehydo-D-xylose [extracellular] <-> aldehydo-D-xylose [periplasm]

490. D-xylose transport via ABC system, periplasmatic (XYLabcpp)
   ATP [cytoplasm] + H2O [cytoplasm] + aldehydo-D-xylose [periplasm] -> ADP [cytoplasm] + H+ [cytoplasm] + phosphate [cytoplasm] + aldehydo-D-xylose [cytoplasm]

491. D-Xylose Reversible Transport, periplasmatic (XYLtpp)
   aldehydo-D-xylose [periplasm] <-> aldehydo-D-xylose [cytoplasm]

492. Zinc diffusion extracellular to periplasm (ZN2tex)
   Zinc [extracellular] <-> Zinc [periplasm]

493. zinc transport via ABC system, periplasmatic (ZNabcpp), EC 3.6.3.5
   ATP [cytoplasm] + H2O [cytoplasm] + Zinc [periplasm] -> ADP [cytoplasm] + H+ [cytoplasm] + phosphate [cytoplasm] + Zinc [cytoplasm]